Lipopolysaccharide biosynthesis in Escherichia coli DEC13C
Subsystem of AGORA2 Escherichia coli DEC13C, a genome-scale metabolic model of Escherichia coli DEC13C, version 2.01. It holds 31 reactions and 31 genes.

- hydrogenphosphate + Sucrose <=> D-Fructose + D-Glucose 1-phosphate in the cytosol. Glucosyltransferase IV, reversible (EC 2.4.1.-), encoded by WP_000810500.1.
- D-Arabinose 5-phosphate + Water + Phosphoenolpyruvate <=> 3-Deoxy-D-manno-octulosonate 8-phosphate + hydrogenphosphate in the cytosol. 3-deoxy-D-manno-octulosonic-acid 8-phosphate synthease, reversible (EC 2.5.1.55), encoded by BC76_RS17325.
- Water + 3-Deoxy-D-manno-octulosonate 8-phosphate => 3-Deoxy-D-manno-2-octulosonate + hydrogenphosphate in the cytosol. 3-deoxy-manno-octulosonate-8-phosphatase (EC 3.1.3.45), encoded by BC76_RS06345.
- CTP + 3-Deoxy-D-manno-2-octulosonate => CMP-3-deoxy-D-manno-octulosonate + Diphosphate in the cytosol. 3-deoxy-manno-octulosonate cytidylyltransferase (EC 2.7.7.38), encoded by (WP_000011590.1 or BC76_RS18930) or (BC76_RS23020 or BC76_RS16165 or WP_000922446.1).
- CMP-3-deoxy-D-manno-octulosonate + KDO-lipid IV(A) <=> CMP + proton + KDO(2)-lipid IV(A) in the cytosol. 3-deoxy-D-manno-octulosonic acid transferase (EC 2.4.99.13), no gene assigned.
- Dodecanoyl-ACP (n-C12:0ACP) + KDO(2)-lipid IV(A) => acyl carrier protein + KDO(2)-lipid IV(A) with laurate in the cytosol. Endotoxin Synthesis (lauroyl transferase) (EC 2.3.1.-), encoded by BC76_RS18265 or BC76_RS10820 or BC76_RS13605.
- KDO(2)-lipid IV(A) with laurate + Myristoyl-ACP (n-C14:0ACP) => acyl carrier protein + KDO(2)-lipid (A) in the cytosol. Endotoxin Synthesis (myristoyl transferase) (EC 2.3.1.-), no gene assigned.
- ADP-L-glycero-D-manno-heptose + KDO(2)-lipid (A) => ADP + proton + heptosyl-kdo2-lipidA in the cytosol. heptosyltransferase I (LPS core synthesis) (EC 2.4.1.-), encoded by BC76_RS04315.
- ADP-L-glycero-D-manno-heptose + heptosyl-kdo2-lipidA => ADP + proton + heptosyl-heptosyl-kdo2-lipidA in the cytosol. heptosyltransferase II (LPS core synthesis) (EC 2.4.1.-), encoded by BC76_RS04320.
- ATP + heptosyl-heptosyl-kdo2-lipidA => ADP + proton + phospho-heptosyl-heptosyl-kdo2-lipidA in the cytosol. LPS heptose kinase I (LPS core synthesis) (EC 2.7.1.166), encoded by BC76_RS04290.
- ADP-L-glycero-D-manno-heptose + phospho-heptosyl-heptosyl-kdo2-lipidA => ADP + proton + heptosyl-phospho-heptosyl-heptosyl-kdo2-lipidA in the cytosol. heptosyltransferase III (LPS core synthesis) (EC 2.4.1.-), encoded by BC76_RS04280.
- ATP + heptosyl-phospho-heptosyl-heptosyl-kdo2-lipidA => ADP + proton + phospho-heptosyl-phospho-heptosyl-heptosyl-kdo2-lipidA in the cytosol. LPS heptose kinase II (LPS core synthesis) (EC 2.7.1.167), encoded by BC76_RS0126980.
- CMP-3-deoxy-D-manno-octulosonate + phospho-heptosyl-phospho-heptosyl-heptosyl-kdo2-lipidA => CMP + proton + kdo-phospho-heptosyl-phospho-heptosyl-heptosyl-kdo2-lipidA in the cytosol. 3-deoxy-D-manno-octulosonic acid transferase III (LPS core biosynthesis) (EC 2.4.99.12), no gene assigned.
- dTDP-L-rhamnose + kdo-phospho-heptosyl-phospho-heptosyl-heptosyl-kdo2-lipidA => dTDP + proton + inner core oligosaccharide lipid A (E coli) in the cytosol. rhamnosyltransferase I (LPS core biosynthesis) (EC 2.4.1.-), no gene assigned.
- inner core oligosaccharide lipid A (E coli) + UDPglucose => glucosyl-inner core oligosaccharide lipid A + proton + UDP in the cytosol. glucosyltransferase I (LPS core synthesis) (EC 2.4.1.-), encoded by BC76_RS04285.
- glucosyl-inner core oligosaccharide lipid A + UDPglucose => galactosyl-glucosyl-inner core oligosaccharide lipid A + proton + UDP in the cytosol. galactosyltransferase I (LPS core synthesis) (EC 2.4.1.-), no gene assigned.
- galactosyl-glucosyl-inner core oligosaccharide lipid A + UDPglucose => glucosyl-galactosyl-glucosyl-inner core oligosaccharide lipid A + proton + UDP in the cytosol. glucosyltransferase II (LPS core synthesis) (EC 2.4.1.-), encoded by BC76_RS04295.
- glucosyl-galactosyl-glucosyl-inner core oligosaccharide lipid A + UDPglucose => glucosyl-glucosyl-galactosyl-glucosyl-inner core oligosaccharide lipid A + proton + UDP in the cytosol. glucosyltransferase III (LPS core synthesis) (EC 2.4.1.-), no gene assigned.
- ADP-L-glycero-D-manno-heptose + glucosyl-glucosyl-galactosyl-glucosyl-inner core oligosaccharide lipid A => ADP + core oligosaccharide lipid A + proton in the cytosol. heptosyltransferase IV (LPS core synthesis) (EC 2.4.1.56), encoded by BC76_RS04305.
- CMP-3-deoxy-D-manno-octulosonate + 2,3,23-Tetrakis(beta-hydroxymyristoyl)-D-glucosaminyl-1,6-beta-D-glucosamine 1,4-bisphosphate => CMP + proton + KDO-lipid IV(A) in the cytosol. 3-deoxy-D-manno-octulosonic acid transferase (EC 2.4.99.12), no gene assigned.
- Sedoheptulose 7-phosphate <=> D-Glycero-D-manno-heptose 7-phosphate in the cytosol. sedoheptulose 7-phosphate isomerase (reversible) (EC 5.3.1.-), no gene assigned.
- ATP + D-Glycero-D-manno-heptose 7-phosphate => ADP + D-Glycero-D-manno-heptose 1,7-bisphosphate + proton in the cytosol. D-glycero-D-manno-heptose 7-phosphate kinase (EC 2.7.1.167, 2.7.7.70), no gene assigned.
- D-Glycero-D-manno-heptose 1,7-bisphosphate + Water => D-Glycero-D-manno-heptose 1-phosphate + hydrogenphosphate in the cytosol. D-glycero-D-manno-heptose 1,7-bisphosphate phosphatase (EC 3.1.3.82, 3.1.3.83), encoded by BC76_RS22885.
- ATP + D-Glycero-D-manno-heptose 1-phosphate + proton => ADP-D-glycero-D-manno-heptose + Diphosphate in the cytosol. D-glycero-D-manno-hepose 1-phosphate adenyltransferase (EC 2.7.1.167, 2.7.7.70), no gene assigned.
- ADP-D-glycero-D-manno-heptose => ADP-L-glycero-D-manno-heptose in the cytosol. ADP-D-glycero-D-manno-heptose epimerase (EC 5.1.3.20), encoded by BC76_RS04325 or WP_001437622.1.
- dTDP-4-dehydro-6-deoxy-L-mannose(2-) + proton + Nicotinamide adenine dinucleotide phosphate - reduced <=> dTDP-L-rhamnose + Nicotinamide adenine dinucleotide phosphate in the cytosol. dTDP-4-dehydrorhamnose reductase, reversible (EC 1.1.1.133), no gene assigned.
- Water + UDP-3-O-(3-hydroxytetradecanoyl)-N-acetylglucosamine => Acetate + UDP-3-O-(3-hydroxytetradecanoyl)-D-glucosamine in the cytosol. UDP-3-O-acetylglucosamine deacetylase (EC 3.5.1.108), encoded by BC76_RS23385 or WP_000595482.1.
- (R)-3-Hydroxytetradecanoyl-[acyl-carrier protein] + UDP-3-O-(3-hydroxytetradecanoyl)-D-glucosamine => acyl carrier protein + proton + UDP-2,3-bis(3-hydroxytetradecanoyl)glucosamine in the cytosol. UDP-3-O-(3-hydroxymyristoyl)glucosamine acyltransferase (EC 2.3.1.191), encoded by BC76_RS13625 or BC76_RS23000.
- 2,3-Bis(3-hydroxytetradecanoyl)-beta-D-glucosaminyl 1-phosphate + UDP-2,3-bis(3-hydroxytetradecanoyl)glucosamine => proton + Lipid A Disaccharide + UDP in the cytosol. Lipid A disaccaride synthase (EC 2.4.1.182), encoded by WP_000139654.1 or BC76_RS22985.
- ATP + Lipid A Disaccharide => ADP + proton + 2,3,23-Tetrakis(beta-hydroxymyristoyl)-D-glucosaminyl-1,6-beta-D-glucosamine 1,4-bisphosphate in the cytosol. Tetraacyldisaccharide 4kinase (EC 2.7.1.130), encoded by BC76_RS18945 or WP_000570540.1.
- Water + UDP-2,3-bis(3-hydroxytetradecanoyl)glucosamine => 2 proton + 2,3-Bis(3-hydroxytetradecanoyl)-beta-D-glucosaminyl 1-phosphate + UMP in the cytosol. UDP-sugar hydrolase (EC 3.6.1.45), encoded by BC76_RS21370.

Genes: BC76_RS04325, WP_001437622.1, BC76_RS18265, BC76_RS10820, BC76_RS13605, BC76_RS04285, BC76_RS04295, WP_000810500.1, BC76_RS22885, BC76_RS04290, BC76_RS0126980, BC76_RS04315, BC76_RS04320, BC76_RS04280, BC76_RS04305, WP_000011590.1, BC76_RS18930, BC76_RS23020, BC76_RS16165, WP_000922446.1, BC76_RS06345, BC76_RS17325, WP_000139654.1, BC76_RS22985, BC76_RS18945, WP_000570540.1, BC76_RS13625, BC76_RS23000, BC76_RS23385, WP_000595482.1, BC76_RS21370